Pyrimidine metabolism in Streptococcus mitis B6
Subsystem of KBase model GCF_000027165.1, a genome-scale metabolic model of Streptococcus mitis B6. It holds 51 reactions and 34 genes.
The model file names no subsystems; reactions are grouped by the subsystem or pathway that their identifiers have in BiGG, VMH, KEGG or MetaCyc, so a group may be only a fragment of its pathway.

reaction | equation | compartment | EC | gene rule | PMID
ATP:CMP phosphotransferase | ATP + CMP + H+ <-> ADP + CDP | cytosol | 2.7.4.14, 2.7.4.25 | smi_0672 | -
2'-Deoxycytidine diphosphate:oxidized-thioredoxin 2'-oxidoreductase | CDP + trdrd -> H2O + dCDP + trdox | cytosol | 1.17.4.1 | smi_1043 and smi_1935 and smi_1042 | -
ATP:dCDP phosphotransferase | ATP + dCDP <-> ADP + dCTP | cytosol | 2.7.4.6 | smi_1845 | -
dCTP:cytidine 5'-phosphotransferase | dCTP + Cytidine <-> CMP + H+ + dCDP | cytosol | 2.7.1.48 | smi_1013 | -
ATP:dCMP phosphotransferase | ATP + H+ + dCMP <-> ADP + dCDP | cytosol | 2.7.4.14, 2.7.4.25 | smi_0672 | -
dCTP:uridine 5'-phosphotransferase | Uridine + dCTP <-> H+ + UMP + dCDP | cytosol | 2.7.1.48 | smi_1013 | -
dATP:uridine 5'-phosphotransferase | dATP + Uridine <-> H+ + UMP + dADP | cytosol | 2.7.1.48 | smi_1013 | -
dTTP:uridine 5'-phosphotransferase | Uridine + TTP <-> H+ + UMP + dTDP | cytosol | 2.7.1.48 | smi_1013 | -
UTP:uridine 5'-phosphotransferase | UTP + Uridine <-> UDP + H+ + UMP | cytosol | 2.7.1.48 | smi_1013 | -
dGTP:uridine 5'-phosphotransferase | dGTP + Uridine <-> H+ + UMP + dGDP | cytosol | 2.7.1.48 | smi_1013 | -
GTP:uridine 5'-phosphotransferase | GTP + Uridine <-> GDP + H+ + UMP | cytosol | 2.7.1.48 | smi_1013 | -
ATP:uridine 5'-phosphotransferase | ATP + Uridine <-> ADP + H+ + UMP | cytosol | 2.7.1.48 | smi_1013 | -
dUTP:uridine 5'-phosphotransferase | Uridine + dUTP <-> H+ + UMP + dUDP | cytosol | 2.7.1.48 | smi_1013 | -
ITP:uridine 5'-phosphotransferase | ITP + Uridine <-> H+ + IDP + UMP | cytosol | 2.7.1.48 | smi_1013 | -
ITP:cytidine 5'-phosphotransferase | ITP + Cytidine <-> CMP + H+ + IDP | cytosol | 2.7.1.48 | smi_0672 | -
ATP:UMP phosphotransferase | ATP + H+ + UMP -> ADP + UDP | cytosol | 2.7.4.14, 2.7.4.22, 2.7.4.4 | - | -
dUTP:cytidine 5'-phosphotransferase | dUTP + Cytidine <-> CMP + H+ + dUDP | cytosol | 2.7.1.48 | smi_1013 | -
ATP:dUDP phosphotransferase | ATP + dUDP <-> ADP + dUTP | cytosol | 2.7.4.6 | smi_1845 | -
dUTP nucleotidohydrolase | H2O + dUTP -> PPi + 2 H+ + dUMP | cytosol | 3.6.1.19, 3.6.1.23 | smi_0026 | -
ATP:deoxyuridine 5'-phosphotransferase | ATP + Deoxyuridine <-> ADP + H+ + dUMP | cytosol | 2.7.1.21 | smi_1129 | -
5,10-Methylenetetrahydrofolate:dUMP C-methyltransferase | 5-10-Methylenetetrahydrofolate + dUMP -> dTMP + Dihydrofolate | cytosol | 2.1.1.45 | smi_1477 | -
ATP:thymidine 5'-phosphotransferase | ATP + Thymidine <-> ADP + H+ + dTMP | cytosol | 2.7.1.21 | smi_1129 | -
ATP:dTMP phosphotransferase | ATP + H+ + dTMP <-> ADP + dTDP | cytosol | 2.7.4.12, 2.7.4.13, 2.7.4.9 | smi_0938 | -
dTTP:cytidine 5'-phosphotransferase | TTP + Cytidine <-> CMP + H+ + dTDP | cytosol | 2.7.1.48 | smi_1013 | -
ATP:dTDP phosphotransferase | ATP + dTDP <-> ADP + TTP | cytosol | 2.7.4.6 | smi_1845 | -
dGTP:cytidine 5'-phosphotransferase | dGTP + Cytidine <-> CMP + H+ + dGDP | cytosol | 2.7.1.48 | smi_1013 | -
dATP:cytidine 5'-phosphotransferase | dATP + Cytidine <-> CMP + H+ + dADP | cytosol | 2.7.1.48 | smi_1013 | -
NADPH:oxidized-thioredoxin oxidoreductase | NADPH + H+ + trdox <-> NADP + trdrd | cytosol | 1.6.4.5, 1.8.1.9 | smi_1553 and smi_1379 | -
2'-Deoxyuridine 5'-triphosphate:oxydized-thioredoxin 2'-oxidoreductase | CTP + trdrd -> H2O + dCTP + trdox | cytosol | 1.17.4.2 | smi_1912 | -
2'-Deoxyuridine 5'-triphosphate:oxydized-thioredoxin 2'-oxidoreductase | UTP + trdrd -> H2O + dUTP + trdox | cytosol | 1.17.4.2 | smi_1912 | -
2'-Deoxyuridine 5'-diphosphate:oxidized-thioredoxin 2'-oxidoreductase | UDP + trdrd -> H2O + dUDP + trdox | cytosol | 1.17.4.1 | smi_1043 and smi_1935 and smi_1042 | -
ATP:CDP phosphotransferase | ATP + CDP <-> ADP + CTP | cytosol | 2.7.4.6 | smi_1845 | -
UTP:ammonia ligase(ADP-forming) | ATP + NH3 + UTP <-> ADP + Phosphate + CTP + 2 H+ | cytosol | 6.3.4.2 | smi_0401 | -
dCMP aminohydrolase | H2O + H+ + dCMP -> NH3 + dUMP | cytosol | 3.5.4.12 | smi_1420 | -
Orotidine-5'-phosphate:diphosphate phospho-alpha-D-ribosyl-transferase | PRPP + Orotate -> PPi + H+ + Orotidylic acid | cytosol | 2.4.2.10 | smi_1445 | -
orotidine-5'-phosphate carboxy-lyase (UMP-forming) | H+ + Orotidylic acid -> CO2 + UMP | cytosol | 4.1.1.23 | smi_1446 | -
(S)-Dihydroorotate amidohydrolase | H2O + S-Dihydroorotate <-> H+ + N-Carbamoyl-L-aspartate | cytosol | 3.5.2.3 | smi_1057 | -
GTP:cytidine 5'-phosphotransferase | GTP + Cytidine <-> GDP + CMP + H+ | cytosol | 2.7.1.-, 2.7.1.48 | smi_1013 | -
hydrogen-carbonate:L-glutamine amido-ligase (ADP-forming, carbamate-phosphorylating) | H2O + 2 ATP + L-Glutamine + H2CO3 -> 2 ADP + Phosphate + L-Glutamate + 2 H+ + Carbamoylphosphate | cytosol | 6.3.5.5 | smi_1234 and smi_1233 | -
Carbamoyl-phosphate:L-aspartate carbamoyltransferase | L-Aspartate + Carbamoylphosphate -> Phosphate + H+ + N-Carbamoyl-L-aspartate | cytosol | 2.1.3.2 | smi_1235 | -
ATP:cytidine 5'-phosphotransferase | ATP + Cytidine <-> ADP + CMP + H+ | cytosol | 2.7.1.-, 2.7.1.213, 2.7.1.48 | smi_1013 | -
Deoxycytidine aminohydrolase | H2O + H+ + Deoxycytidine -> NH3 + Deoxyuridine | cytosol | 3.5.4.14, 3.5.4.5 | smi_0891 | -
deoxyuridine:orthophosphate 2-deoxy-D-ribosyltransferase | Phosphate + Deoxyuridine <-> Uracil + deoxyribose-1-phosphate | cytosol | 2.4.2.1, 2.4.2.23, 2.4.2.3 | (smi_0876 and smi_0879) or smi_0889 | -
uracil hydro-lyase (adding D-ribose 5-phosphate;pseudouridine-5'-phosphate-forming) | Uracil + ribose-5-phosphate -> H2O + Pseudouridine 5'-phosphate | cytosol | 3.2.-.-, 4.2.1.70 | (smi_1012 and smi_0676) or (smi_0932 and smi_0267 and smi_1454 and smi_0339) | -
UMP:diphosphate phospho-alpha-D-ribosyltransferase | Uracil + PRPP -> PPi + H+ + UMP | cytosol | 2.4.2.9 | smi_1418 and smi_1236 | -
Uridine:phosphate alpha-D-ribosyltransferase | Phosphate + Uridine <-> Uracil + Ribose 1-phosphate | cytosol | 2.4.2.2, 2.4.2.3 | smi_0889 or smi_0087 | -
Cytidine:orthophosphate alpha-D-ribosyltransferase | Phosphate + Cytidine <-> Cytosine + Ribose 1-phosphate | cytosol | 2.4.2.2 | smi_0889 | -
Cytidine aminohydrolase | H2O + H+ + Cytidine -> NH3 + Uridine | cytosol | 3.5.4.5 | smi_0891 | -
ATP:UDP phosphotransferase | ATP + UDP <-> ADP + UTP | cytosol | 2.7.4.6 | smi_1845 | -
UTP:L-glutamine amido-ligase (ADP-forming) | H2O + ATP + L-Glutamine + UTP -> ADP + Phosphate + L-Glutamate + CTP + 2 H+ | cytosol | 6.3.4.2 | smi_0401 | -
UTP:cytidine 5'-phosphotransferase | UTP + Cytidine <-> UDP + CMP + H+ | cytosol | 2.7.1.48 | smi_1013 | -

Genes: smi_0672, smi_1845, smi_1013, smi_1912, smi_1446, smi_1420, smi_1445, smi_1057, smi_1129, smi_1012, smi_0676, smi_0932, smi_0267, smi_1454, smi_0339, smi_1418, smi_1236, smi_0401, smi_1235, smi_1234, smi_1233, smi_0889, smi_0087, smi_0891, smi_1043, smi_1935, smi_1042, smi_0876, smi_0879, smi_0026, smi_0938, smi_1553, smi_1379, smi_1477